Glycerolipid metabolism in Lactiplantibacillus plantarum
Subsystem of Lactobacillus plantarum strain FlyG11.2.6 (Tjmoutinho/Lactobacillus), a genome-scale metabolic model of Lactiplantibacillus plantarum. It holds 4 reactions and 10 genes.
The model file names no subsystems; reactions are grouped by the subsystem or pathway that their identifiers have in BiGG, VMH, KEGG or MetaCyc, so a group may be only a fragment of its pathway.

- ATP + Glycerol <=> ADP + H+ + Glycerol-3-phosphate in the cytosol. ATP:glycerol 3-phosphotransferase (EC 2.7.1.30), encoded by 1590_._610_._peg_._1695 or 1590_._610_._peg_._535.
- NAD + Glycerol <=> NADH + H+ + D-Glyceraldehyde in the cytosol. Glycerol:NAD+ oxidoreductase (EC 1.1.1.-, 1.1.1.1, 1.1.1.21), encoded by 1590_._610_._peg_._1406 or 1590_._610_._peg_._1738 or 1590_._610_._peg_._2059 or 1590_._610_._peg_._2332 or 1590_._610_._peg_._3165.
- H2O + NAD + D-Glyceraldehyde => NADH + 2 H+ + Glycerate in the cytosol. D-Glyceraldehyde:NAD+ oxidoreductase (EC 1.2.1.3), encoded by 1590_._610_._peg_._1994.
- NAD + 1,3-Propanediol <=> NADH + H+ + 3-Hydroxypropanal in the cytosol. propane-1,3-diol:NAD+ 1-oxidoreductase (EC 1.1.1.202), encoded by (1590_._610_._peg_._2335 or 1590_._610_._peg_._2336) or (1590_._610_._peg_._2335 or 1590_._610_._peg_._2336).

Genes: 1590_._610_._peg_._1695, 1590_._610_._peg_._535, 1590_._610_._peg_._1406, 1590_._610_._peg_._1738, 1590_._610_._peg_._2059, 1590_._610_._peg_._2332, 1590_._610_._peg_._3165, 1590_._610_._peg_._2335, 1590_._610_._peg_._2336, 1590_._610_._peg_._1994